One subsystem of KBase model GCF_000024205.1, a genome-scale metabolic model of Desulfofarcimen acetoxidans DSM 771: 39 reactions and 31 genes.
The model file names no subsystems; reactions are grouped by the subsystem or pathway that their identifiers have in BiGG, VMH, KEGG or MetaCyc, so a group may be only a fragment of its pathway.

- ATP + APS ⇌ ADP + 3-phosphoadenylylsulfate + H+ in the cytosol. ATP:adenylylsulfate 3'-phosphotransferase (EC 2.7.1.25), encoded by DTOX_RS19720 and DTOX_RS19935.
- ATP + AMP + H+ ⇌ 2 ADP in the cytosol. ATP:AMP phosphotransferase (EC 2.7.4.3), encoded by DTOX_RS06490.
- H+ + 5'-Phosphoribosyl-4-carboxy-5-aminoimidazole → CO2 + AIR in the cytosol. 1-(5-Phospho-D-ribosyl)-5-amino-4-imidazolecarboxylate carboxy-lyase (EC 4.1.1.21), encoded by DTOX_RS03545 or DTOX_RS03545.
- ATP + 5'-Phosphoribosylformylglycinamidine ⇌ ADP + Phosphate + H+ + AIR in the cytosol. 2-(Formamido)-N1-(5-phosphoribosyl)acetamidine cyclo-ligase (ADP-forming) (EC 6.3.3.1), encoded by DTOX_RS03565.
- GTP + trdrd → H2O + dGTP + trdox in the cytosol. 2'-Deoxyguanosine 5'-triphosphate:oxydized-thioredoxin 2'-oxidoreductase (EC 1.17.4.2), encoded by DTOX_RS18910 and DTOX_RS09225.
- H2O + dGTP ⇌ Deoxyguanosine + Triphosphate in the cytosol. dGTP triphosphohydrolase (EC 3.1.5.1), encoded by DTOX_RS14740.
- ATP + dGDP ⇌ ADP + dGTP in the cytosol. ATP:dGDP phosphotransferase (EC 2.7.4.6), encoded by DTOX_RS01145.
- 5-Hydroxy-2-oxo-4-ureido-2,5-dihydro-1H-imidazole-5-carboxylate → CO2 + (R)-Allantoin in the cytosol. rxn04457, no gene assigned.
- H2O + L-Glutamine + PRPP → PPi + L-Glutamate + H+ + 5-Phosphoribosylamine in the cytosol. 5-phosphoribosylamine:diphosphate phospho-alpha-D-ribosyltransferase (glutamate-amidating) (EC 2.4.2.14), encoded by DTOX_RS03560.
- ATP + Glycine + 5-Phosphoribosylamine → ADP + Phosphate + H+ + GAR in the cytosol. 5-Phospho-D-ribosylamine:glycine ligase (ADP-forming) (EC 6.3.4.13), encoded by DTOX_RS03580.
- 10-Formyltetrahydrofolate + GAR ⇌ H+ + Tetrahydrofolate + N-Formyl-GAR in the cytosol. 10-Formyltetrahydrofolate:5'-phosphoribosylglycinamide formyltransferase (EC 2.1.2.2), encoded by DTOX_RS03570.
- 10-Formyltetrahydrofolate + AICAR ⇌ Tetrahydrofolate + FAICAR in the cytosol. 10-Formyltetrahydrofolate:5'-phosphoribosyl-5-amino-4-imidazolecarboxamide formyltransferase (EC 2.1.2.3), encoded by DTOX_RS03575.
- H2O + IMP ⇌ FAICAR in the cytosol. IMP 1,2-hydrolase (decyclizing) (EC 2.1.2.3, 3.5.4.10), encoded by DTOX_RS03575.
- H2O + ATP + L-Glutamine + N-Formyl-GAR → ADP + Phosphate + L-Glutamate + H+ + 5'-Phosphoribosylformylglycinamidine in the cytosol. 5'-Phosphoribosylformylglycinamide:L-glutamine amido-ligase (ADP-forming) (EC 6.3.5.3), encoded by DTOX_RS11605 and DTOX_RS11610.
- ATP + GDP ⇌ ADP + GTP in the cytosol. ATP:GDP phosphotransferase (EC 2.7.4.6), encoded by DTOX_RS01145.
- ATP + H+ + dGMP ⇌ ADP + dGDP in the cytosol. ATP:(d)GMP phosphotransferase (EC 2.7.4.12, 2.7.4.8), encoded by DTOX_RS11350.
- PRPP + Guanine → PPi + H+ + GMP in the cytosol. GMP:diphosphate 5-phospho-alpha-D-ribosyltransferase (EC 2.4.2.22, 2.4.2.7, 2.4.2.8), encoded by DTOX_RS03520.
- ATP + H+ + GMP ⇌ ADP + GDP in the cytosol. ATP:GMP phosphotransferase (EC 2.7.4.8), encoded by DTOX_RS11350.
- ATP + L-Aspartate + 5'-Phosphoribosyl-4-carboxy-5-aminoimidazole → ADP + Phosphate + H+ + SAICAR in the cytosol. 1-(5-Phosphoribosyl)-5-amino-4-carboxyimidazole:L-aspartate ligase (ADP-forming) (EC 6.3.2.6), encoded by DTOX_RS03555.
- SAICAR ⇌ H+ + Fumarate + AICAR in the cytosol. 1-(5'-Phosphoribosyl)-5-amino-4-(N-succinocarboxamide)-imidazole AMP-lyase (EC 4.3.2.2), encoded by DTOX_RS03550 and DTOX_RS18715.
- Adenylosuccinate ⇌ AMP + Fumarate in the cytosol. N6-(1,2-dicarboxyethyl)AMP AMP-lyase (fumarate-forming) (EC 4.3.2.2), encoded by DTOX_RS18715 and DTOX_RS03550.
- ATP + IDP ⇌ ADP + ITP in the cytosol. ATP:IDP phosphotransferase (EC 2.7.4.6), encoded by DTOX_RS01145.
- H2O + ADPribose → AMP + 2 H+ + ribose-5-phosphate in the cytosol. ADPribose ribophosphohydrolase (EC 3.6.1.-, 3.6.1.13, 3.6.1.21), encoded by DTOX_RS08290.
- ATP + GTP ⇌ AMP + 2 H+ + Guanosine 5'-triphosphate,3'-diphosphate in the cytosol. ATP:GTP 3'-diphosphotransferase (EC 2.7.6.5), encoded by DTOX_RS11205.
- ATP + H+ + dAMP ⇌ ADP + dADP in the cytosol. ATP:dAMP phosphotransferase (EC 2.7.4.11, 2.7.4.3), encoded by DTOX_RS06490.
- ATP + dADP ⇌ ADP + dATP in the cytosol. ATP:dADP phosphotransferase (EC 2.7.4.6), encoded by DTOX_RS01145.
- ATP + trdrd → H2O + dATP + trdox in the cytosol. 2'-Deoxyadenosine 5'-triphosphate:oxydized-thioredoxin 2'-oxidoreductase (EC 1.17.4.2), encoded by DTOX_RS18910 and DTOX_RS09225.
- H2O + 2 H+ + Urea → CO2 + 2 NH3 in the cytosol. Urea amidohydrolase (EC 3.5.1.5), no gene assigned.
- Adenosine 3-5-bisphosphate + Sulfate + 2 H+ → H2O + 3-phosphoadenylylsulfate in the cytosol. 3'-phosphoadenylyl-sulfate sulfohydrolase (EC 3.6.1.9, 3.6.2.2), no gene assigned.
- H2O + Adenosine → D-Ribose + Adenine in the cytosol. Adenosine ribohydrolase (EC 3.2.2.1, 3.2.2.7, 3.2.2.8), no gene assigned.
- H2O + H+ + Adenine → NH3 + HYXN in the cytosol. Adenine aminohydrolase (EC 3.5.4.2), encoded by DTOX_RS16285 and DTOX_RS04685.
- PRPP + HYXN → PPi + H+ + IMP in the cytosol. IMP:diphosphate phospho-D-ribosyltransferase (EC 2.4.2.8), encoded by DTOX_RS03520.
- GTP + L-Aspartate + IMP → Phosphate + GDP + 2 H+ + Adenylosuccinate in the cytosol. IMP:L-aspartate ligase (GDP-forming) (EC 6.3.4.4), encoded by DTOX_RS00045.
- H2O + NAD + IMP ⇌ NADH + H+ + XMP in the cytosol. IMP:NAD+ oxidoreductase (EC 1.1.1.205), encoded by DTOX_RS14980 and DTOX_RS09385.
- H2O + ATP + L-Glutamine + XMP → PPi + AMP + L-Glutamate + 3 H+ + GMP in the cytosol. Xanthosine-5'-phosphate:L-glutamine amido-ligase (AMP-forming) (EC 6.3.5.2), encoded by DTOX_RS03525.
- H2O + NAD + HYXN ⇌ NADH + H+ + XAN in the cytosol. hypoxanthine:NAD+ oxidoreductase (EC 1.17.1.4), encoded by (DTOX_RS16645 and DTOX_RS04500) or DTOX_RS16645.
- H2O + NAD + XAN → NADH + H+ + Urate in the cytosol. xanthine:NAD+ oxidoreductase (EC 1.1.1.204, 1.17.1.4), encoded by DTOX_RS16645 and DTOX_RS04500.
- PRPP + XAN → PPi + H+ + XMP in the cytosol. XMP:pyrophosphate phosphoribosyltransferase (EC 2.4.2.22, 2.4.2.8), encoded by DTOX_RS03520.
- PRPP + Adenine → PPi + AMP + H+ in the cytosol. AMP:diphosphate phospho-D-ribosyltransferase (EC 2.4.2.7, 2.4.2.8), encoded by DTOX_RS11210.

Genes: DTOX_RS03520, DTOX_RS18715, DTOX_RS03550, DTOX_RS16645, DTOX_RS04500, DTOX_RS19720, DTOX_RS19935, DTOX_RS06490, DTOX_RS16285, DTOX_RS04685, DTOX_RS03545, DTOX_RS03525, DTOX_RS18910, DTOX_RS09225, DTOX_RS11210, DTOX_RS03560, DTOX_RS01145, DTOX_RS00045, DTOX_RS14740, DTOX_RS11350, DTOX_RS03555, DTOX_RS03575, DTOX_RS08290, DTOX_RS03580, DTOX_RS11205, DTOX_RS03565, DTOX_RS14980, DTOX_RS09385, DTOX_RS11605, DTOX_RS11610, DTOX_RS03570

Subsystem: Purine metabolism